De Novo Triacylglycerol Biosynthesis TG(16:0/20:3(8Z,11Z,14Z)/18:2(9Z,12Z)) (SMP0032792, PW033692)

Organism: Homo sapiens
Category: Metabolite Pathway / Metabolic

Description:
A triglyceride (TG, triacylglycerol, TAG, or triacylglyceride) is an ester derived from glycerol and three fatty acids. Triglycerides are the main constituents of body fat in humans and other animals, as well as vegetable fat. They are also present in the blood to enable the bidirectional transference of adipose fat and blood glucose from the liver, and are a major component of human skin oils. (Wikipedia) De novo biosynthesis of triglycerides is also known as the phosphatidic acid pathway, and it is mainly associated with the liver and adipose tissue. All membrane-localized enzymes are coloured dark green in the image. First, dihydroxyacetone phosphate (or glycerone phosphate) from glycolysis is used by the cytosolic enzyme glycerol-3-phosphate dehydrogenase [NAD(+)] to synthesize sn-glycerol 3-phosphate. Second, the mitochondrial outer membrane enzyme glycerol-3-phosphate acyltransferase esterifies an acyl-group to the sn-1 position of sn-glycerol 3-phosphate to form 1-acyl-sn-glycerol 3-phosphate (lysophosphatidic acid or LPA). The next three steps are localized to the endoplasmic reticulum membrane. The enzyme 1-acyl-sn-glycerol-3-phosphate acyltransferase converts LPA into phosphatidic acid (1,2-diacyl-sn-glycerol 3-phosphate) by esterifying an acyl-group to the sn-2 position of the glycerol backbone. Next, magnesium-dependent phosphatidate phosphatase catalyzes the conversion of phosphatidic acid into diacylglycerol. Last, the enzyme diacylglycerol O-acyltransferase synthesizes triacylglycerol from diacylglycerol and a fatty acyl-CoA.

Reactions:
1. NADH + Dihydroxyacetone phosphate + Hydrogen Ion => NAD + Glycerol 3-phosphate; catalyst: Glycerol-3-phosphate dehydrogenase [NAD(+)], cytoplasmic (GPD1)
2. Palmityl-CoA + Glycerol 3-phosphate => Coenzyme A + LPA(16:0/0:0); catalyst: Glycerol-3-phosphate acyltransferase 1, mitochondrial (GPAM)
3. Dihomo-gamma-Linolenoyl-CoA + LPA(16:0/0:0) => Coenzyme A + PA(16:0/20:3(8Z,11Z,14Z)); catalyst: 1-acyl-sn-glycerol-3-phosphate acyltransferase alpha (AGPAT1)
4. Water + PA(16:0/20:3(8Z,11Z,14Z)) => DG(16:0/20:3(8Z,11Z,14Z)/0:0) + Phosphate; catalyst: Phosphatidate phosphatase LPIN1 (LPIN1)
5. Linoleoyl-CoA + DG(16:0/20:3(8Z,11Z,14Z)/0:0) => Coenzyme A + TG(16:0/20:3(8Z,11Z,14Z)/18:2(9Z,12Z)); catalyst: Diacylglycerol O-acyltransferase 1 (DGAT1)

Linked pathways:
Glycolysis via Dihydroxyacetone phosphate

Proteins:
1-acyl-sn-glycerol-3-phosphate acyltransferase alpha (AGPAT1, Q99943); Diacylglycerol O-acyltransferase 1 (DGAT1, O75907); Glycerol-3-phosphate acyltransferase 1, mitochondrial (GPAM, Q9HCL2); Glycerol-3-phosphate dehydrogenase [NAD(+)], cytoplasmic (GPD1, P21695); Phosphatidate phosphatase LPIN1 (LPIN1, Q14693)

Metabolites:
Coenzyme A; DG(16:0/20:3(8Z,11Z,14Z)/0:0); Dihomo-gamma-Linolenoyl-CoA; Dihydroxyacetone phosphate; Glycerol 3-phosphate; Hydrogen Ion; LPA(16:0/0:0); Linoleoyl-CoA; NAD; NADH; PA(16:0/20:3(8Z,11Z,14Z)); Palmityl-CoA; Phosphate; TG(16:0/20:3(8Z,11Z,14Z)/18:2(9Z,12Z)); Water

References:
PMID 18238778, PMID 21873652, PMID 16214399, PMID 8944226, PMID 24549054, PMID 7772607, PMID 14702039, PMID 17974005